Lactobacillus plantarum strain LZ95 (Tjmoutinho/Lactobacillus): Fatty acid biosynthesis
Organism: Lactiplantibacillus plantarum
18 reactions and 5 genes.
The model file names no subsystems; reactions are grouped by the subsystem or pathway that their identifiers have in BiGG, VMH, KEGG or MetaCyc, so a group may be only a fragment of its pathway.

1. Dodecanoyl-[acyl-carrier protein]:malonyl-CoA C-acyltransferase(decarboxylating, oxoacyl- and enoyl-reducing), EC 1.3.1.9, 2.3.1.86
   NADH + 2 H+ + (2E)-Dodecenoyl-[acp] => NAD + Dodecanoyl-ACP  (cytosol)
   Genes: 1590_._175_._peg_._1936

2. dodecanoyl-[acyl-carrier-protein]:malonyl-[acyl-carrier-protein] C-acyltransferase (decarboxylating), EC 2.3.1.179, 2.3.1.180, 2.3.1.41
   Dodecanoyl-ACP + Malonyl-acyl-carrierprotein- => CO2 + 3-oxotetradecanoyl-acp + ACP  (cytosol)
   Genes: (1590_._175_._peg_._1946 or 1590_._175_._peg_._2824) and 1590_._175_._peg_._1942

3. [Acyl-carrier-protein] acetyltransferase
   CoA + H+ + hexadecanoyl-acp <=> Palmitoyl-CoA + ACP  (cytosol)
   Genes: 1590_._175_._peg_._1944

4. Malonyl-CoA:[acyl-carrier-protein] S-malonyltransferase, EC 2.3.1.39, 2.3.1.85, 2.3.1.86
   H+ + Malonyl-CoA + ACP <=> CoA + Malonyl-acyl-carrierprotein-  (cytosol)
   Genes: 1590_._175_._peg_._1944

5. butyryl-[acyl-carrier protein]:malonyl-[acyl-carrier-protein] C-acyltransferase (decarboxylating), EC 2.3.1.179, 2.3.1.180, 2.3.1.41
   Butyryl-ACP + Malonyl-acyl-carrierprotein- => CO2 + 3-Oxohexanoyl-[acp] + ACP  (cytosol)
   Genes: (1590_._175_._peg_._1946 or 1590_._175_._peg_._2824) and 1590_._175_._peg_._1942

6. acetyl-CoA:[acyl-carrier-protein] S-acetyltransferase, EC 2.3.1.179, 2.3.1.180, 2.3.1.38
   Acetyl-CoA + ACP <=> CoA + Acetyl-ACP  (cytosol)
   Genes: (1590_._175_._peg_._1946 or 1590_._175_._peg_._2824) and 1590_._175_._peg_._1942

7. Acyl-[acyl-carrier-protein]:malonyl-[acyl-carrier-protein] C-acyltransferase (decarboxylating), EC 2.3.1.179, 2.3.1.180, 2.3.1.41
   Malonyl-acyl-carrierprotein- + Acetyl-ACP => CO2 + Acetoacetyl-ACP + ACP  (cytosol)
   Genes: (1590_._175_._peg_._1946 or 1590_._175_._peg_._2824) and 1590_._175_._peg_._1942

8. hexanoyl-[acyl-carrier protein]:malonyl-[acyl-carrier-protein] C-acyltransferase (decarboxylating), EC 2.3.1.179, 2.3.1.180, 2.3.1.41
   H+ + Hexanoyl-ACP + Malonyl-acyl-carrierprotein- => CO2 + 3-oxooctanoyl-acp + ACP  (cytosol)
   Genes: (1590_._175_._peg_._1946 or 1590_._175_._peg_._2824) and 1590_._175_._peg_._1942

9. Decanoyl-[acyl-carrier protein]:malonyl-[acyl-carrier-protein] C-acyltransferase (decarboxylating), EC 2.3.1.179, 2.3.1.180, 2.3.1.41
   Decanoyl-ACP + Malonyl-acyl-carrierprotein- => CO2 + 3-oxododecanoyl-acp + ACP  (cytosol)
   Genes: (1590_._175_._peg_._1946 or 1590_._175_._peg_._2824) and 1590_._175_._peg_._1942

10. Tetradecanoyl-[acyl-carrier protein]:malonyl-[acyl-carrier-protein] C-acyltransferase (decarboxylating), EC 2.3.1.179, 2.3.1.180, 2.3.1.41
   Myristoyl-ACP + Malonyl-acyl-carrierprotein- => CO2 + 3-oxohexadecanoyl-acp + ACP  (cytosol)
   Genes: (1590_._175_._peg_._1946 or 1590_._175_._peg_._2824) and 1590_._175_._peg_._1942

11. Octanoyl-[acyl-carrier protein]:malonyl-[acyl-carrier-protein] C-acyltransferase (decarboxylating), EC 2.3.1.179, 2.3.1.180, 2.3.1.41
   Octanoyl-ACP + Malonyl-acyl-carrierprotein- => CO2 + 3-oxodecanoyl-acp + ACP  (cytosol)
   Genes: (1590_._175_._peg_._1946 or 1590_._175_._peg_._2824) and 1590_._175_._peg_._1942

12. Decanoyl-[acyl-carrier protein]:malonyl-CoA C-acyltransferase(decarboxylating, oxoacyl- and enoyl-reducing), EC 1.3.1.9, 2.3.1.86
   NADH + 2 H+ + (2E)-Decenoyl-[acp] => NAD + Decanoyl-ACP  (cytosol)
   Genes: 1590_._175_._peg_._1936

13. Butyryl-[acyl-carrier protein]:malonyl-CoA C-acyltransferase(decarboxylating, oxoacyl- and enoyl-reducing), EC 1.3.1.9, 2.3.1.86
   NADH + 2 H+ + But-2-enoyl-[acyl-carrier protein] => NAD + Butyryl-ACP  (cytosol)
   Genes: 1590_._175_._peg_._1936

14. rxn07579, EC 1.3.1.-, 1.3.1.9
   NADH + H+ + (2E)-Octadecenoyl-[acp] <=> NAD + Stearoyl-[acyl-carrier protein]  (cytosol)
   Genes: 1590_._175_._peg_._1936

15. Octanoyl-[acyl-carrier protein]:malonyl-CoA C-acyltransferase(decarboxylating, oxoacyl- and enoyl-reducing), EC 1.3.1.9, 2.3.1.86
   NADH + H+ + (2E)-Octenoyl-[acp] => NAD + Octanoyl-ACP  (cytosol)
   Genes: 1590_._175_._peg_._1936

16. Hexadecanoyl-[acyl-carrier protein]:malonyl-CoA C-acyltransferase(decarboxylating, oxoacyl- and enoyl-reducing), EC 1.3.1.9, 2.3.1.86
   NADH + H+ + (2E)-Hexadecenoyl-[acp] => NAD + hexadecanoyl-acp  (cytosol)
   Genes: 1590_._175_._peg_._1936

17. Tetradecanoyl-[acyl-carrier protein]:malonyl-CoA C-acyltransferase(decarboxylating, oxoacyl- and enoyl-reducing), EC 1.3.1.9, 2.3.1.86
   NADH + 2 H+ + (2E)-Tetradecenoyl-[acp] => NAD + Myristoyl-ACP  (cytosol)
   Genes: 1590_._175_._peg_._1936

18. Hexanoyl-[acyl-carrier protein]:malonyl-CoA C-acyltransferase(decarboxylating, oxoacyl- and enoyl-reducing), EC 1.3.1.9, 2.3.1.86
   NADH + H+ + (2E)-Hexenoyl-[acp] => NAD + Hexanoyl-ACP  (cytosol)
   Genes: 1590_._175_._peg_._1936